bin12.fa_assembly.RAST.mdl (vicru93/Community-scale-metabolic-modelling-in-AD): Phenylalanine, tyrosine and tryptophan biosynthesis
Organism: an organism or community that the file does not name
9 reactions and 11 genes.
The model file names no subsystems; reactions are grouped by the subsystem or pathway that their identifiers have in BiGG, VMH, KEGG or MetaCyc, so a group may be only a fragment of its pathway.

1. ATP:shikimate 3-phosphotransferase (rxn01739_c0), EC 2.7.1.71
   ATP + Shikimate → ADP + H+ + 3-phosphoshikimate  (cytosol)
   Genes: bin12.fa_assembly.RAST.CDS.2886 and bin12.fa_assembly.RAST.CDS.2886_mRNA

2. Phosphoenolpyruvate:3-phosphoshikimate 5-O-(1-carboxyvinyl)-transferase (rxn02476_c0), EC 2.5.1.19
   Phosphoenolpyruvate + 3-phosphoshikimate → Phosphate + 5-O--1-Carboxyvinyl-3-phosphoshikimate  (cytosol)

3. 5-O-(1-Carboxyvinyl)-3-phosphoshikimate phosphate-lyase (chorismate-forming) (rxn01255_c0), EC 4.2.3.5
   5-O--1-Carboxyvinyl-3-phosphoshikimate → Phosphate + Chorismate  (cytosol)
   Genes: bin12.fa_assembly.RAST.CDS.953 and bin12.fa_assembly.RAST.CDS.953_mRNA

4. Chorismate pyruvatemutase (rxn01256_c0), EC 5.4.99.5
   Chorismate → Prephenate  (cytosol)
   Genes: bin12.fa_assembly.RAST.CDS.968

5. prephenate hydro-lyase (decarboxylating; phenylpyruvate-forming) (rxn01000_c0), EC 4.2.1.91, 4.2.1.51
   H+ + Prephenate → H2O + CO2 + Phenylpyruvate  (cytosol)
   Genes: bin12.fa_assembly.RAST.CDS.968

6. Shikimate:NADP+ 3-oxidoreductase (rxn01740_c0), EC 1.1.1.25, 1.1.1.282
   NADP + Shikimate ⇌ NADPH + H+ + 3-Dehydroshikimate  (cytosol)
   Genes: bin12.fa_assembly.RAST.CDS.2073_mRNA and bin12.fa_assembly.RAST.CDS.2073

7. Phosphoenolpyruvate:D-erythrose-4-phosphate C-(1-carboxyvinyl)transferase (phosphate hydrolysing, 2-carboxy-2-oxoethyl-forming) (rxn01332_c0), EC 2.5.1.54, 4.1.2.15
   H2O + Phosphoenolpyruvate + D-Erythrose4-phosphate → Phosphate + DAHP  (cytosol)
   Genes: bin12.fa_assembly.RAST.CDS.968

8. 2-Dehydro-3-deoxy-D-arabino-heptonate 7-phosphate phosphate-lyase (cyclyzing) (rxn02212_c0), EC 4.2.3.4
   DAHP → Phosphate + 5-Dehydroquinate  (cytosol)
   Genes: bin12.fa_assembly.RAST.CDS.951_mRNA and bin12.fa_assembly.RAST.CDS.951

9. 3-Dehydroquinate hydro-lyase (rxn02213_c0), EC 4.2.1.10
   5-Dehydroquinate → H2O + 3-Dehydroshikimate  (cytosol)
   Genes: bin12.fa_assembly.RAST.CDS.3617 and bin12.fa_assembly.RAST.CDS.3617_mRNA